Pathway: Biosynthesis of secondary metabolites - Lysinibacillus irui (part 1 of 2)
KEGG pathway liu01110
Organism: Lysinibacillus irui (Prokaryotes > Bacteria > Bacilli > Lysinibacillus)
Derived from the reference map by orthology, which does not show that the pathway is active here.
Only part of this genome's gene assignments is listed here.
Class: Pathway map

## Histidine biosynthesis, PRPP => histidine (module M00026, complete in this genome)
Step 1: 5-Phospho-alpha-D-ribose 1-diphosphate <=> 1-(5-Phospho-D-ribosyl)-ATP. 1-(5-Phospho-D-ribosyl)-ATP + Diphosphate <=> ATP + 5-Phospho-alpha-D-ribose 1-diphosphate (R01071, EC 2.4.2.17). Catalysed by ATP phosphoribosyltransferase: hisG (OU989_18415).
Step 2: 1-(5-Phospho-D-ribosyl)-ATP <=> Phosphoribosyl-AMP. 1-(5-Phospho-D-ribosyl)-ATP + H2O <=> Phosphoribosyl-AMP + Diphosphate (R04035, EC 3.6.1.31). Catalysed by phosphoribosyl-AMP cyclohydrolase / phosphoribosyl-ATP pyrophosphohydrolase: hisIE (OU989_18390).
Step 3: Phosphoribosyl-AMP <=> 5-(5-Phospho-D-ribosylaminoformimino)-1-(5-phosphoribosyl)-imidazole-4-carboxamide. Phosphoribosyl-AMP + H2O <=> 5-(5-Phospho-D-ribosylaminoformimino)-1-(5-phosphoribosyl)-imidazole-4-carboxamide (R04037, EC 3.5.4.19). Catalysed by phosphoribosyl-AMP cyclohydrolase / phosphoribosyl-ATP pyrophosphohydrolase: hisIE.
Step 4: 5-(5-Phospho-D-ribosylaminoformimino)-1-(5-phosphoribosyl)-imidazole-4-carboxamide <=> N-(5'-Phospho-D-1'-ribulosylformimino)-5-amino-1-(5''-phospho-D-ribosyl)-4-imidazolecarboxamide (R04640, EC 5.3.1.16). Catalysed by phosphoribosylformimino-5-aminoimidazole carboxamide ribotide isomerase: hisA (OU989_15335).
Step 5: N-(5'-Phospho-D-1'-ribulosylformimino)-5-amino-1-(5''-phospho-D-ribosyl)-4-imidazolecarboxamide <=> D-erythro-1-(Imidazol-4-yl)glycerol 3-phosphate. N-(5'-Phospho-D-1'-ribulosylformimino)-5-amino-1-(5''-phospho-D-ribosyl)-4-imidazolecarboxamide + L-Glutamine <=> D-erythro-1-(Imidazol-4-yl)glycerol 3-phosphate + 1-(5'-Phosphoribosyl)-5-amino-4-imidazolecarboxamide + L-Glutamate (R04558, EC 4.3.2.10). Catalysed by imidazole glycerol-phosphate synthase subunit HisF: hisF (OU989_18395); imidazole glycerol-phosphate synthase subunit HisH: hisH (OU989_18400).
Step 6: D-erythro-1-(Imidazol-4-yl)glycerol 3-phosphate <=> 3-(Imidazol-4-yl)-2-oxopropyl phosphate. D-erythro-1-(Imidazol-4-yl)glycerol 3-phosphate <=> 3-(Imidazol-4-yl)-2-oxopropyl phosphate + H2O (R03457, EC 4.2.1.19). Catalysed by imidazoleglycerol-phosphate dehydratase: hisB (OU989_18405).
Step 7: 3-(Imidazol-4-yl)-2-oxopropyl phosphate <=> L-Histidinol phosphate. L-Histidinol phosphate + 2-Oxoglutarate <=> 3-(Imidazol-4-yl)-2-oxopropyl phosphate + L-Glutamate (R03243, EC 2.6.1.9). Catalysed by histidinol-phosphate aminotransferase: hisC (OU989_06820).
Step 8: L-Histidinol phosphate <=> L-Histidinol. L-Histidinol phosphate + H2O <=> L-Histidinol + Orthophosphate (R03013, EC 3.1.3.15). Catalysed by histidinol-phosphatase (PHP family): OU989_05260, hisJ (OU989_16545).
Step 9: L-Histidinol <=> L-Histidinal. L-Histidinol + NAD+ <=> L-Histidinal + NADH + H+ (R03012, EC 1.1.1.23). Catalysed by histidinol dehydrogenase: hisD (OU989_18410).
Step 10: L-Histidinal <=> L-Histidine. L-Histidinal + H2O + NAD+ <=> L-Histidine + NADH + H+ (R01163, EC 1.1.1.23). Catalysed by histidinol dehydrogenase: hisD.

## Lysine biosynthesis, DAP aminotransferase pathway, aspartate => lysine (module M00527, complete in this genome)
Step 1: L-Aspartate <=> 4-Phospho-L-aspartate. ATP + L-Aspartate <=> ADP + 4-Phospho-L-aspartate (R00480, EC 2.7.2.4). Catalysed by aspartate kinase: OU989_09045, OU989_16120.
Step 2: 4-Phospho-L-aspartate <=> L-Aspartate 4-semialdehyde. L-Aspartate 4-semialdehyde + Orthophosphate + NADP+ <=> 4-Phospho-L-aspartate + NADPH + H+ (R02291, EC 1.2.1.11). Catalysed by aspartate-semialdehyde dehydrogenase: OU989_05045.
Step 3: L-Aspartate 4-semialdehyde <=> (2S,4S)-4-Hydroxy-2,3,4,5-tetrahydrodipicolinate. L-Aspartate 4-semialdehyde + Pyruvate <=> (2S,4S)-4-Hydroxy-2,3,4,5-tetrahydrodipicolinate + H2O (R10147, EC 4.3.3.7). Catalysed by 4-hydroxy-tetrahydrodipicolinate synthase: dapA (OU989_05050).
Step 4: (2S,4S)-4-Hydroxy-2,3,4,5-tetrahydrodipicolinate <=> 2,3,4,5-Tetrahydrodipicolinate. 2,3,4,5-Tetrahydrodipicolinate + NAD+ + H2O <=> (2S,4S)-4-Hydroxy-2,3,4,5-tetrahydrodipicolinate + NADH + H+ (R04198, EC 1.17.1.8). Catalysed by 4-hydroxy-tetrahydrodipicolinate reductase: dapB (OU989_06885). Alternatively: 2,3,4,5-Tetrahydrodipicolinate + NADP+ + H2O <=> (2S,4S)-4-Hydroxy-2,3,4,5-tetrahydrodipicolinate + NADPH + H+ (R04199, EC 1.17.1.8). Catalysed by 4-hydroxy-tetrahydrodipicolinate reductase: dapB.
Step 5: 2,3,4,5-Tetrahydrodipicolinate <=> LL-2,6-Diaminoheptanedioate. LL-2,6-Diaminoheptanedioate + 2-Oxoglutarate <=> 2,3,4,5-Tetrahydrodipicolinate + L-Glutamate + H2O (R07613, EC 2.6.1.83). Catalysed by LL-diaminopimelate aminotransferase: OU989_10925.
Step 6: LL-2,6-Diaminoheptanedioate <=> meso-2,6-Diaminoheptanedioate (R02735, EC 5.1.1.7). Catalysed by diaminopimelate epimerase: dapF (OU989_19770).
Step 7: meso-2,6-Diaminoheptanedioate <=> L-Lysine. meso-2,6-Diaminoheptanedioate <=> L-Lysine + CO2 (R00451, EC 4.1.1.20). Catalysed by diaminopimelate decarboxylase: lysA (OU989_05870).

## Siroheme biosynthesis, glutamyl-tRNA => siroheme (module M00846, complete in this genome)
Step 1: L-Glutamyl-tRNA(Glu) <=> (S)-4-Amino-5-oxopentanoate. L-Glutamyl-tRNA(Glu) + NADPH + H+ <=> (S)-4-Amino-5-oxopentanoate + tRNA(Glu) + NADP+ (R04109, EC 1.2.1.70). Catalysed by glutamyl-tRNA reductase: hemA (OU989_15765).
Step 2: (S)-4-Amino-5-oxopentanoate <=> 5-Aminolevulinate. 5-Aminolevulinate <=> (S)-4-Amino-5-oxopentanoate (R02272, EC 5.4.3.8). Catalysed by glutamate-1-semialdehyde 2,1-aminomutase: hemL (OU989_15740), OU989_18995.
Step 3: 5-Aminolevulinate <=> Porphobilinogen. 2 5-Aminolevulinate <=> Porphobilinogen + 2 H2O (R00036, EC 4.2.1.24). Catalysed by porphobilinogen synthase: hemB (OU989_15745).
Step 4: Porphobilinogen <=> Hydroxymethylbilane. 4 Porphobilinogen + H2O <=> Hydroxymethylbilane + 4 Ammonia (R00084, EC 2.5.1.61). Catalysed by hydroxymethylbilane synthase: hemC (OU989_15755).
Step 5: Hydroxymethylbilane <=> Uroporphyrinogen III. Hydroxymethylbilane <=> Uroporphyrinogen III + H2O (R03165, EC 4.2.1.75). Catalysed by uroporphyrinogen-III synthase: OU989_15750.
Step 6: Uroporphyrinogen III <=> Precorrin 2. 2 S-Adenosyl-L-methionine + Uroporphyrinogen III <=> 2 S-Adenosyl-L-homocysteine + Precorrin 2 (R03194, EC 2.1.1.107). Catalysed by uroporphyrin-III C-methyltransferase: cobA (OU989_13500), cobA (OU989_17530).
Step 7: Precorrin 2 <=> Sirohydrochlorin. Precorrin 2 + NAD+ <=> Sirohydrochlorin + NADH + H+ (R03947, EC 1.3.1.76). Catalysed by precorrin-2 dehydrogenase: OU989_13505.
Step 8: Sirohydrochlorin <=> Siroheme. Siroheme + 2 H+ <=> Fe2+ + Sirohydrochlorin (R02864, EC 4.99.1.4). Catalysed by sirohydrochlorin ferrochelatase: OU989_17525.

## Shikimate pathway, phosphoenolpyruvate + erythrose-4P => chorismate (module M00022, complete in this genome)
Step 1: Phosphoenolpyruvate + D-Erythrose 4-phosphate <=> 2-Dehydro-3-deoxy-D-arabino-heptonate 7-phosphate. Phosphoenolpyruvate + D-Erythrose 4-phosphate + H2O <=> 2-Dehydro-3-deoxy-D-arabino-heptonate 7-phosphate + Orthophosphate (R01826, EC 2.5.1.54). Catalysed by 3-deoxy-7-phosphoheptulonate synthase / chorismate mutase: OU989_16640.
Step 2: 2-Dehydro-3-deoxy-D-arabino-heptonate 7-phosphate <=> 3-Dehydroquinate. 2-Dehydro-3-deoxy-D-arabino-heptonate 7-phosphate <=> 3-Dehydroquinate + Orthophosphate (R03083, EC 4.2.3.4). Catalysed by 3-dehydroquinate synthase: aroB (OU989_06810).
Step 3: 3-Dehydroquinate <=> 3-Dehydroshikimate. 3-Dehydroquinate <=> 3-Dehydroshikimate + H2O (R03084, EC 4.2.1.10). Catalysed by 3-dehydroquinate dehydratase II: aroQ (OU989_13985).
Step 4: 3-Dehydroshikimate <=> Shikimate. Shikimate + NADP+ <=> 3-Dehydroshikimate + NADPH + H+ (R02413, EC 1.1.1.25). Catalysed by shikimate dehydrogenase: aroE (OU989_15220).
Step 5: Shikimate <=> Shikimate 3-phosphate. ATP + Shikimate <=> ADP + Shikimate 3-phosphate (R02412, EC 2.7.1.71). Catalysed by shikimate kinase: OU989_14495.
Step 6: Shikimate 3-phosphate <=> 5-O-(1-Carboxyvinyl)-3-phosphoshikimate. Phosphoenolpyruvate + Shikimate 3-phosphate <=> Orthophosphate + 5-O-(1-Carboxyvinyl)-3-phosphoshikimate (R03460, EC 2.5.1.19). Catalysed by 3-phosphoshikimate 1-carboxyvinyltransferase: aroA (OU989_06830).
Step 7: 5-O-(1-Carboxyvinyl)-3-phosphoshikimate <=> Chorismate. 5-O-(1-Carboxyvinyl)-3-phosphoshikimate <=> Chorismate + Orthophosphate (R01714, EC 4.2.3.5). Catalysed by chorismate synthase: aroC (OU989_06805).

## Tryptophan biosynthesis, chorismate => tryptophan (module M00023, complete in this genome)
Step 1: Chorismate <=> Anthranilate. Chorismate + Ammonia <=> Anthranilate + Pyruvate + H2O (R00985, EC 4.1.3.27). Catalysed by anthranilate synthase component I: trpE (OU989_14595), OU989_15545; anthranilate synthase component II: OU989_14590. Alternatively: Chorismate + L-Glutamine <=> Anthranilate + Pyruvate + L-Glutamate (R00986, EC 4.1.3.27). Catalysed by anthranilate synthase component I: trpE, OU989_15545; anthranilate synthase component II: OU989_14590.
Step 2: Anthranilate <=> N-(5-Phospho-D-ribosyl)anthranilate. N-(5-Phospho-D-ribosyl)anthranilate + Diphosphate <=> Anthranilate + 5-Phospho-alpha-D-ribose 1-diphosphate (R01073, EC 2.4.2.18). Catalysed by anthranilate phosphoribosyltransferase: trpD (OU989_15540).
Step 3: N-(5-Phospho-D-ribosyl)anthranilate <=> 1-(2-Carboxyphenylamino)-1-deoxy-D-ribulose 5-phosphate (R03509, EC 5.3.1.24). Catalysed by phosphoribosylanthranilate isomerase: OU989_15530.
Step 4: 1-(2-Carboxyphenylamino)-1-deoxy-D-ribulose 5-phosphate <=> Indoleglycerol phosphate. 1-(2-Carboxyphenylamino)-1-deoxy-D-ribulose 5-phosphate <=> Indoleglycerol phosphate + CO2 + H2O (R03508, EC 4.1.1.48). Catalysed by indole-3-glycerol phosphate synthase: trpC (OU989_15535).
Step 5: Indoleglycerol phosphate <=> L-Tryptophan. L-Serine + Indoleglycerol phosphate <=> L-Tryptophan + D-Glyceraldehyde 3-phosphate + H2O (R02722, EC 4.2.1.20). Catalysed by tryptophan synthase alpha chain: trpA (OU989_15520); tryptophan synthase beta chain: trpB (OU989_02190), trpB (OU989_15525).

## Glyoxylate cycle (module M00012, complete in this genome)
Step 1: Acetyl-CoA + Oxaloacetate <=> Citrate. Citrate + CoA <=> Acetyl-CoA + H2O + Oxaloacetate (R00351, EC 2.3.3.5). Catalysed by 2-methylcitrate synthase: citZ (OU989_16400).
Step 2: Citrate <=> cis-Aconitate. Citrate <=> cis-Aconitate + H2O (R01325, EC 4.2.1.3). Catalysed by aconitate hydratase A / 2-methylisocitrate dehydratase: acnA (OU989_11795).
Step 3: cis-Aconitate <=> Isocitrate. Isocitrate <=> cis-Aconitate + H2O (R01900, EC 4.2.1.3). Catalysed by aconitate hydratase A / 2-methylisocitrate dehydratase: acnA.
Step 4: Isocitrate <=> Glyoxylate. Isocitrate <=> Succinate + Glyoxylate (R00479, EC 4.1.3.1). Catalysed by isocitrate/methylisocitrate lyase: aceA (OU989_00640).
Step 5: Acetyl-CoA + Glyoxylate <=> (S)-Malate. (S)-Malate + CoA <=> Acetyl-CoA + H2O + Glyoxylate (R00472, EC 2.3.3.9). Catalysed by malate synthase: aceB (OU989_00645).
Step 6: (S)-Malate <=> Oxaloacetate. (S)-Malate + NAD+ <=> Oxaloacetate + NADH + H+ (R00342, EC 1.1.1.37). Catalysed by malate dehydrogenase: mdh (OU989_07460), mdh (OU989_16390).

## Threonine biosynthesis, aspartate => homoserine => threonine (module M00018, complete in this genome)
Step 1: L-Aspartate <=> 4-Phospho-L-aspartate. Reaction R00480 (OU989_09045, OU989_16120), as in step 1 of module M00527.
Step 2: 4-Phospho-L-aspartate <=> L-Aspartate 4-semialdehyde. Reaction R02291 (OU989_05045), as in step 2 of module M00527.
Step 3: L-Aspartate 4-semialdehyde <=> L-Homoserine. L-Homoserine + NAD+ <=> L-Aspartate 4-semialdehyde + NADH + H+ (R01773, EC 1.1.1.3). Catalysed by homoserine dehydrogenase: OU989_01770. Alternatively: L-Homoserine + NADP+ <=> L-Aspartate 4-semialdehyde + NADPH + H+ (R01775, EC 1.1.1.3). Catalysed by homoserine dehydrogenase: OU989_01770.
Step 4: L-Homoserine <=> O-Phospho-L-homoserine. ATP + L-Homoserine <=> ADP + O-Phospho-L-homoserine (R01771, EC 2.7.1.39). Catalysed by homoserine kinase: thrB (OU989_20295).
Step 5: O-Phospho-L-homoserine <=> L-Threonine. O-Phospho-L-homoserine + H2O <=> L-Threonine + Orthophosphate (R01466, EC 4.2.3.1). Catalysed by threonine synthase: thrC (OU989_20290).

## Leucine biosynthesis, 2-oxoisovalerate => 2-oxoisocaproate (module M00432, complete in this genome)
Step 1: 3-Methyl-2-oxobutanoic acid + Acetyl-CoA <=> alpha-Isopropylmalate. alpha-Isopropylmalate + CoA <=> Acetyl-CoA + 3-Methyl-2-oxobutanoic acid + H2O (R01213, EC 2.3.3.13). Catalysed by 2-isopropylmalate synthase: OU989_13260, OU989_20640.
Step 2: alpha-Isopropylmalate <=> (2R,3S)-3-Isopropylmalate. alpha-Isopropylmalate <=> 2-Isopropylmaleate + H2O (R03968, EC 4.2.1.33). Catalysed by 3-isopropylmalate/(R)-2-methylmalate dehydratase large subunit: leuC (OU989_13250); 3-isopropylmalate/(R)-2-methylmalate dehydratase small subunit: leuD (OU989_13245). Then: (2R,3S)-3-Isopropylmalate <=> 2-Isopropylmaleate + H2O (R04001, EC 4.2.1.33). Catalysed by 3-isopropylmalate/(R)-2-methylmalate dehydratase large subunit: leuC; 3-isopropylmalate/(R)-2-methylmalate dehydratase small subunit: leuD.
Step 3: (2R,3S)-3-Isopropylmalate => 4-Methyl-2-oxopentanoate. (2R,3S)-3-Isopropylmalate + NAD+ <=> (2S)-2-Isopropyl-3-oxosuccinate + NADH + H+ (R04426, EC 1.1.1.85). Catalysed by 3-isopropylmalate dehydrogenase: leuB (OU989_13255). Then: 4-Methyl-2-oxopentanoate + CO2 <=> (2S)-2-Isopropyl-3-oxosuccinate (R01652). Non-enzymatic.

## Cysteine biosynthesis, serine => cysteine (module M00021, complete in this genome)
Step 1: L-Serine <=> O-Acetyl-L-serine. L-Serine + Acetyl-CoA <=> O-Acetyl-L-serine + CoA (R00586, EC 2.3.1.30). Catalysed by serine O-acetyltransferase: OU989_01915, cysE (OU989_21780).
Step 2: O-Acetyl-L-serine + Hydrogen sulfide <=> L-Cysteine. O-Acetyl-L-serine + Hydrogen sulfide <=> L-Cysteine + Acetate (R00897, EC 2.5.1.47). Catalysed by cysteine synthase: cysK (OU989_00500).

## Heme biosynthesis, plants and bacteria, glutamate => heme (module M00121, partly present)
Step 1: L-Glutamate <=> L-Glutamyl-tRNA(Glu). Reaction R05578.
Step 2: L-Glutamyl-tRNA(Glu) <=> (S)-4-Amino-5-oxopentanoate. Reaction R04109 (hemA), as in step 1 of module M00846.
Step 3: (S)-4-Amino-5-oxopentanoate <=> 5-Aminolevulinate. Reaction R02272 (hemL, OU989_18995), as in step 2 of module M00846.
Step 4: 5-Aminolevulinate <=> Porphobilinogen. Reaction R00036 (hemB), as in step 3 of module M00846.
Step 5: Porphobilinogen <=> Hydroxymethylbilane. Reaction R00084 (hemC), as in step 4 of module M00846.
Step 6: Hydroxymethylbilane <=> Uroporphyrinogen III. Reaction R03165 (OU989_15750), as in step 5 of module M00846.
Step 7: Uroporphyrinogen III <=> Coproporphyrinogen III. Uroporphyrinogen III <=> Coproporphyrinogen III + 4 CO2 (R03197, EC 4.1.1.37). Catalysed by uroporphyrinogen decarboxylase: hemE (OU989_18555).
Step 8: Coproporphyrinogen III <=> Protoporphyrinogen IX. Coproporphyrinogen III + 2 S-Adenosyl-L-methionine <=> Protoporphyrinogen IX + 2 CO2 + 2 L-Methionine + 2 5'-Deoxyadenosine (R06895, EC 1.3.98.3). Catalysed by oxygen-independent coproporphyrinogen III oxidase: hemW (OU989_15050), OU989_18695.
Step 9: Protoporphyrinogen IX <=> Protoporphyrin. Protoporphyrinogen IX + 3 Oxygen <=> Protoporphyrin + 3 Hydrogen peroxide (R03222, EC 1.3.3.4). Catalysed by protoporphyrinogen/coproporphyrinogen III oxidase: hemY (OU989_18545), OU989_19700.
Step 10: Protoporphyrin <=> Heme. Protoporphyrin + Fe2+ <=> Heme + 2 H+ (R00310, EC 4.98.1.1). Catalysed by protoporphyrin/coproporphyrin ferrochelatase: hemH (OU989_18550).

## Valine/isoleucine biosynthesis, pyruvate => valine / 2-oxobutanoate => isoleucine (module M00019, partly present)
Step 1: Pyruvate <=> (S)-2-Acetolactate. (S)-2-Acetolactate + CO2 <=> 2 Pyruvate (R00226, EC 2.2.1.6). Catalysed by acetolactate synthase I/II/III large subunit: ilvB (OU989_13275), OU989_22205; acetolactate synthase I/III small subunit: ilvN (OU989_13270).
Step 2: (S)-2-Acetolactate <=> 3-Hydroxy-3-methyl-2-oxobutanoic acid (R05071, EC 1.1.1.86). Catalysed by ketol-acid reductoisomerase: ilvC (OU989_13265).
Step 3: 3-Hydroxy-3-methyl-2-oxobutanoic acid <=> (R)-2,3-Dihydroxy-3-methylbutanoate. (R)-2,3-Dihydroxy-3-methylbutanoate + NADP+ <=> 3-Hydroxy-3-methyl-2-oxobutanoic acid + NADPH + H+ (R04440, EC 1.1.1.86). Catalysed by ketol-acid reductoisomerase: ilvC.
Alternative to steps 2-3: (S)-2-Acetolactate => (R)-2,3-Dihydroxy-3-methylbutanoate. (R)-2,3-Dihydroxy-3-methylbutanoate + NADP+ <=> (S)-2-Acetolactate + NADPH + H+ (R04439, EC 1.1.1.86). Catalysed by ketol-acid reductoisomerase: ilvC.
Step 4: (R)-2,3-Dihydroxy-3-methylbutanoate <=> 3-Methyl-2-oxobutanoic acid. (R)-2,3-Dihydroxy-3-methylbutanoate <=> 3-Methyl-2-oxobutanoic acid + H2O (R04441, EC 4.2.1.9). Catalysed by dihydroxy-acid dehydratase: ilvD (OU989_13280).
Step 5: 3-Methyl-2-oxobutanoic acid <=> L-Valine. Reaction R01214.
Step 6: New starting compound: 2-Oxobutanoate <=> (S)-2-Aceto-2-hydroxybutanoate. Pyruvate + 2-Oxobutanoate <=> (S)-2-Aceto-2-hydroxybutanoate + CO2 (R08648, EC 2.2.1.6). Catalysed by acetolactate synthase I/II/III large subunit: ilvB, OU989_22205; acetolactate synthase I/III small subunit: ilvN.
Step 7: (S)-2-Aceto-2-hydroxybutanoate <=> (R)-3-Hydroxy-3-methyl-2-oxopentanoate (R05069, EC 1.1.1.86). Catalysed by ketol-acid reductoisomerase: ilvC.
Step 8: (R)-3-Hydroxy-3-methyl-2-oxopentanoate <=> (R)-2,3-Dihydroxy-3-methylpentanoate. (R)-2,3-Dihydroxy-3-methylpentanoate + NADP+ <=> (R)-3-Hydroxy-3-methyl-2-oxopentanoate + NADPH + H+ (R05068, EC 1.1.1.86). Catalysed by ketol-acid reductoisomerase: ilvC.
Step 9: (R)-2,3-Dihydroxy-3-methylpentanoate <=> (S)-3-Methyl-2-oxopentanoic acid. (R)-2,3-Dihydroxy-3-methylpentanoate <=> (S)-3-Methyl-2-oxopentanoic acid + H2O (R05070, EC 4.2.1.9). Catalysed by dihydroxy-acid dehydratase: ilvD.
Step 10: (S)-3-Methyl-2-oxopentanoic acid <=> L-Isoleucine. Reaction R02199.

## Riboflavin biosynthesis, plants and bacteria, GTP => riboflavin/FMN/FAD (module M00125, partly present)
Step 1: GTP <=> 2,5-Diamino-6-(5-phospho-D-ribosylamino)pyrimidin-4(3H)-one. GTP + 4 H2O <=> Formate + 2,5-Diamino-6-(5-phospho-D-ribosylamino)pyrimidin-4(3H)-one + 2 Orthophosphate (R00425, EC 3.5.4.25). Catalysed by GTP cyclohydrolase II: OU989_06050.
Step 2: 2,5-Diamino-6-(5-phospho-D-ribosylamino)pyrimidin-4(3H)-one <=> 5-Amino-6-(5'-phosphoribosylamino)uracil. 2,5-Diamino-6-(5-phospho-D-ribosylamino)pyrimidin-4(3H)-one + H2O <=> 5-Amino-6-(5'-phosphoribosylamino)uracil + Ammonia (R03459, EC 3.5.4.26). Catalysed by diaminohydroxyphosphoribosylaminopyrimidine deaminase / 5-amino-6-(5-phosphoribosylamino)uracil reductase: ribD (OU989_06055).
Step 3: 5-Amino-6-(5'-phosphoribosylamino)uracil <=> 5-Amino-6-(5'-phospho-D-ribitylamino)uracil. 5-Amino-6-(5'-phospho-D-ribitylamino)uracil + NADP+ <=> 5-Amino-6-(5'-phosphoribosylamino)uracil + NADPH + H+ (R03458, EC 1.1.1.193). Catalysed by diaminohydroxyphosphoribosylaminopyrimidine deaminase / 5-amino-6-(5-phosphoribosylamino)uracil reductase: ribD.
Step 4: 5-Amino-6-(5'-phospho-D-ribitylamino)uracil <=> 5-Amino-6-(1-D-ribitylamino)uracil. 5-Amino-6-(5'-phospho-D-ribitylamino)uracil + H2O <=> 5-Amino-6-(1-D-ribitylamino)uracil + Orthophosphate (R07280, EC 3.1.3.104). Catalysed by 5-amino-6-(5-phospho-D-ribitylamino)uracil phosphatase: OU989_03235.
Step 5: New starting compound: D-Ribulose 5-phosphate <=> L-3,4-Dihydroxybutan-2-one 4-phosphate. Reaction R07281.
Step 6: 5-Amino-6-(1-D-ribitylamino)uracil + L-3,4-Dihydroxybutan-2-one 4-phosphate <=> 6,7-Dimethyl-8-(D-ribityl)lumazine. 5-Amino-6-(1-D-ribitylamino)uracil + L-3,4-Dihydroxybutan-2-one 4-phosphate <=> 6,7-Dimethyl-8-(D-ribityl)lumazine + 2 H2O + Orthophosphate (R04457, EC 2.5.1.78). Catalysed by 6,7-dimethyl-8-ribityllumazine synthase: ribE (OU989_07115).
Step 7: 6,7-Dimethyl-8-(D-ribityl)lumazine <=> Riboflavin. 2 6,7-Dimethyl-8-(D-ribityl)lumazine <=> Riboflavin + 5-Amino-6-(1-D-ribitylamino)uracil (R00066, EC 2.5.1.9). Catalysed by riboflavin synthase: ribE (OU989_07105).
Step 8: Riboflavin <=> FMN. ATP + Riboflavin <=> ADP + FMN (R00549, EC 2.7.1.26). Catalysed by riboflavin kinase / FMN adenylyltransferase: ribF (OU989_04970), OU989_11480.
Step 9: FMN <=> FAD. ATP + FMN <=> Diphosphate + FAD (R00161, EC 2.7.7.2). Catalysed by riboflavin kinase / FMN adenylyltransferase: ribF, OU989_11480.

## Menaquinone biosynthesis, chorismate (+ polyprenyl-PP) => menaquinol (module M00116, partly present)
Step 1: Chorismate <=> Isochorismate (R01717, EC 5.4.4.2). Catalysed by menaquinone-specific isochorismate synthase: OU989_17025.
Step 2: Isochorismate <=> 2-Succinyl-5-enolpyruvyl-6-hydroxy-3-cyclohexene-1-carboxylate. Isochorismate + 2-Oxoglutarate <=> 2-Succinyl-5-enolpyruvyl-6-hydroxy-3-cyclohexene-1-carboxylate + CO2 (R08165, EC 2.2.1.9). Catalysed by 2-succinyl-5-enolpyruvyl-6-hydroxy-3-cyclohexene-1-carboxylate synthase: menD (OU989_17020).
Step 3: 2-Succinyl-5-enolpyruvyl-6-hydroxy-3-cyclohexene-1-carboxylate <=> (1R,6R)-6-Hydroxy-2-succinylcyclohexa-2,4-diene-1-carboxylate. 2-Succinyl-5-enolpyruvyl-6-hydroxy-3-cyclohexene-1-carboxylate <=> (1R,6R)-6-Hydroxy-2-succinylcyclohexa-2,4-diene-1-carboxylate + Pyruvate (R08166, EC 4.2.99.20). Catalysed by 2-succinyl-6-hydroxy-2,4-cyclohexadiene-1-carboxylate synthase: menH (OU989_17015).
Step 4: (1R,6R)-6-Hydroxy-2-succinylcyclohexa-2,4-diene-1-carboxylate <=> 2-Succinylbenzoate. 2-Succinylbenzoate + H2O <=> (1R,6R)-6-Hydroxy-2-succinylcyclohexa-2,4-diene-1-carboxylate (R04031, EC 4.2.1.113). Catalysed by o-succinylbenzoate synthase: menC (OU989_02030), menC (OU989_20380).
Step 5: 2-Succinylbenzoate <=> 2-Succinylbenzoyl-CoA. ATP + 2-Succinylbenzoate + CoA <=> AMP + Diphosphate + 2-Succinylbenzoyl-CoA (R04030, EC 6.2.1.26). Catalysed by o-succinylbenzoate---CoA ligase: OU989_17005.
Step 6: 2-Succinylbenzoyl-CoA <=> 1,4-Dihydroxy-2-naphthoyl-CoA. 2-Succinylbenzoyl-CoA <=> 1,4-Dihydroxy-2-naphthoyl-CoA + H2O (R07263, EC 4.1.3.36). Catalysed by naphthoate synthase: menB (OU989_17010).
Step 7: 1,4-Dihydroxy-2-naphthoyl-CoA <=> 1,4-Dihydroxy-2-naphthoate. Reaction R07262.
Step 8: 1,4-Dihydroxy-2-naphthoate + all-trans-Polyprenyl diphosphate <=> Demethylmenaquinol. all-trans-Polyprenyl diphosphate + 1,4-Dihydroxy-2-naphthoate <=> Demethylmenaquinol + Diphosphate + CO2 (R10757, EC 2.5.1.74). Catalysed by 1,4-dihydroxy-2-naphthoate polyprenyltransferase: OU989_17030.
Step 9: Demethylmenaquinol <=> Menaquinol. Demethylmenaquinol + S-Adenosyl-L-methionine <=> Menaquinol + S-Adenosyl-L-homocysteine (R09736, EC 2.1.1.163). Catalysed by demethylmenaquinone methyltransferase / 2-methoxy-6-polyprenyl-1,4-benzoquinol methylase: OU989_06710.

## C5 isoprenoid biosynthesis, non-mevalonate pathway (module M00096, partly present)
Step 1: D-Glyceraldehyde 3-phosphate + Pyruvate <=> 1-Deoxy-D-xylulose 5-phosphate. Pyruvate + D-Glyceraldehyde 3-phosphate <=> 1-Deoxy-D-xylulose 5-phosphate + CO2 (R05636, EC 2.2.1.7). Catalysed by 1-deoxy-D-xylulose-5-phosphate synthase: dxs (OU989_13850).
Step 2: 1-Deoxy-D-xylulose 5-phosphate <=> 2-C-Methyl-D-erythritol 4-phosphate. 2-C-Methyl-D-erythritol 4-phosphate + NADP+ <=> 1-Deoxy-D-xylulose 5-phosphate + NADPH + H+ (R05688, EC 1.1.1.267). Catalysed by 1-deoxy-D-xylulose-5-phosphate reductoisomerase: dxr (OU989_04910).
Step 3: 2-C-Methyl-D-erythritol 4-phosphate <=> 4-(Cytidine 5'-diphospho)-2-C-methyl-D-erythritol. 2-C-Methyl-D-erythritol 4-phosphate + CTP <=> 4-(Cytidine 5'-diphospho)-2-C-methyl-D-erythritol + Diphosphate (R05633, EC 2.7.7.60). Catalysed by 2-C-methyl-D-erythritol 4-phosphate cytidylyltransferase: ispD (OU989_21795).
Step 4: 4-(Cytidine 5'-diphospho)-2-C-methyl-D-erythritol <=> 2-Phospho-4-(cytidine 5'-diphospho)-2-C-methyl-D-erythritol. 4-(Cytidine 5'-diphospho)-2-C-methyl-D-erythritol + ATP <=> 2-Phospho-4-(cytidine 5'-diphospho)-2-C-methyl-D-erythritol + ADP (R05634, EC 2.7.1.148). Catalysed by 4-diphosphocytidyl-2-C-methyl-D-erythritol kinase: ispE (OU989_00350).
Step 5: 2-Phospho-4-(cytidine 5'-diphospho)-2-C-methyl-D-erythritol <=> 2-C-Methyl-D-erythritol 2,4-cyclodiphosphate. 2-Phospho-4-(cytidine 5'-diphospho)-2-C-methyl-D-erythritol <=> 2-C-Methyl-D-erythritol 2,4-cyclodiphosphate + CMP (R05637, EC 4.6.1.12). Catalysed by 2-C-methyl-D-erythritol 2,4-cyclodiphosphate synthase: ispF (OU989_21790).
Step 6: 2-C-Methyl-D-erythritol 2,4-cyclodiphosphate <=> 1-Hydroxy-2-methyl-2-butenyl 4-diphosphate. 2-C-Methyl-D-erythritol 2,4-cyclodiphosphate + 2 Reduced ferredoxin <=> 1-Hydroxy-2-methyl-2-butenyl 4-diphosphate + H2O + 2 Oxidized ferredoxin (R08689, EC 1.17.7.1). Catalysed by (E)-4-hydroxy-3-methylbut-2-enyl-diphosphate synthase: ispG (OU989_14670). Alternatively: 1-Hydroxy-2-methyl-2-butenyl 4-diphosphate + H2O + Oxidized flavodoxin <=> 2-C-Methyl-D-erythritol 2,4-cyclodiphosphate + Reduced flavodoxin (R10859, EC 1.17.7.3). Catalysed by (E)-4-hydroxy-3-methylbut-2-enyl-diphosphate synthase: ispG.
Step 7: 1-Hydroxy-2-methyl-2-butenyl 4-diphosphate <=> Isopentenyl diphosphate. 1-Hydroxy-2-methyl-2-butenyl 4-diphosphate + 2 Reduced ferredoxin + 2 H+ <=> Isopentenyl diphosphate + 2 Oxidized ferredoxin + H2O (R05884, EC 1.17.7.4). Catalysed by 4-hydroxy-3-methylbut-2-en-1-yl diphosphate reductase: OU989_14800.
Step 8: Isopentenyl diphosphate <=> Dimethylallyl diphosphate. Reaction R01123.

## Ornithine-ammonia cycle (module M00978, partly present)
Step 1: Ammonia <=> L-Glutamine. ATP + L-Glutamate + Ammonia <=> ADP + Orthophosphate + L-Glutamine (R00253, EC 6.3.1.2). Catalysed by glutamine synthetase: glnA (OU989_05355), glnA (OU989_05955).
Step 2: L-Glutamine <=> Carbamoyl phosphate. 2 ATP + L-Glutamine + HCO3- + H2O <=> 2 ADP + Orthophosphate + L-Glutamate + Carbamoyl phosphate (R00575, EC 6.3.5.5). Catalysed by carbamoyl-phosphate synthase large subunit: OU989_03020, carB (OU989_04320); carbamoyl-phosphate synthase small subunit: carA (OU989_04315).
Step 3: Carbamoyl phosphate <=> L-Citrulline. Carbamoyl phosphate + L-Ornithine <=> Orthophosphate + L-Citrulline (R01398, EC 2.1.3.3). Catalysed by ornithine carbamoyltransferase: argF (OU989_16270).
Step 4: L-Citrulline <=> N-(L-Arginino)succinate. ATP + L-Citrulline + L-Aspartate <=> AMP + Diphosphate + N-(L-Arginino)succinate (R01954, EC 6.3.4.5). Catalysed by argininosuccinate synthase: OU989_13380.
Step 5: N-(L-Arginino)succinate <=> L-Arginine. N-(L-Arginino)succinate <=> Fumarate + L-Arginine (R01086, EC 4.3.2.1). Catalysed by argininosuccinate lyase: argH (OU989_00705), argH (OU989_13375).
Step 6: L-Arginine <=> CO2 + Ammonia. Reaction R13308.

## Pantothenate biosynthesis, valine/L-aspartate => pantothenate (module M00119, partly present)
Step 1: L-Valine <=> 3-Methyl-2-oxobutanoic acid. Reaction R01214.
Step 2: 3-Methyl-2-oxobutanoic acid <=> 2-Dehydropantoate. 5,10-Methylenetetrahydrofolate + 3-Methyl-2-oxobutanoic acid + H2O <=> Tetrahydrofolate + 2-Dehydropantoate (R01226, EC 2.1.2.11). Catalysed by 3-methyl-2-oxobutanoate hydroxymethyltransferase: panB (OU989_06925).
Step 3: 2-Dehydropantoate <=> (R)-Pantoate. (R)-Pantoate + NADP+ <=> 2-Dehydropantoate + NADPH + H+ (R02472, EC 1.1.1.169). Catalysed by 2-dehydropantoate 2-reductase: OU989_04135, OU989_12385.
Step 4: New starting compound: L-Aspartate <=> beta-Alanine. L-Aspartate <=> beta-Alanine + CO2 (R00489, EC 4.1.1.11). Catalysed by aspartate 1-decarboxylase: panD (OU989_06935).
Step 5: (R)-Pantoate + beta-Alanine <=> Pantothenate. ATP + (R)-Pantoate + beta-Alanine <=> AMP + Diphosphate + Pantothenate (R02473, EC 6.3.2.1). Catalysed by pantoate--beta-alanine ligase: panC (OU989_06930).

## Phenylalanine biosynthesis, chorismate => phenylpyruvate => phenylalanine (module M00024, partly present)
Step 1: Chorismate <=> Prephenate (R01715, EC 5.4.99.5). Catalysed by chorismate mutase: aroH (OU989_06815); chorismate mutase: OU989_15630; 3-deoxy-7-phosphoheptulonate synthase / chorismate mutase: OU989_16640.
Step 2: Prephenate <=> Phenylpyruvate. Prephenate <=> Phenylpyruvate + H2O + CO2 (R01373, EC 4.2.1.51). Catalysed by prephenate dehydratase: pheA (OU989_15625).
Step 3: Phenylpyruvate <=> L-Phenylalanine. L-Phenylalanine + 2-Oxoglutarate <=> Phenylpyruvate + L-Glutamate (R00694, EC 2.6.1.1, 2.6.1.9). Catalysed by aspartate aminotransferase: OU989_07305; histidinol-phosphate aminotransferase: hisC.

## C10-C20 isoprenoid biosynthesis, bacteria (module M00364, partly present)
Step 1: Dimethylallyl diphosphate + Isopentenyl diphosphate <=> Geranyl diphosphate. Dimethylallyl diphosphate + Isopentenyl diphosphate <=> Diphosphate + Geranyl diphosphate (R01658, EC 2.5.1.1). Catalysed by geranylgeranyl diphosphate synthase, type II: OU989_13855.
Step 2: Geranyl diphosphate + Isopentenyl diphosphate <=> trans,trans-Farnesyl diphosphate. Geranyl diphosphate + Isopentenyl diphosphate <=> Diphosphate + trans,trans-Farnesyl diphosphate (R02003, EC 2.5.1.10). Catalysed by geranylgeranyl diphosphate synthase, type II: OU989_13855.
Step 3: trans,trans-Farnesyl diphosphate + Isopentenyl diphosphate <=> Geranylgeranyl diphosphate. trans,trans-Farnesyl diphosphate + Isopentenyl diphosphate <=> Diphosphate + Geranylgeranyl diphosphate (R02061, EC 2.5.1.29). Catalysed by geranylgeranyl diphosphate synthase, type II: OU989_13855.

## dTDP-L-Rha biosynthesis, Glc-1P => dTDP-L-Rha (module M00793, partly present)
Step 1: D-Glucose 1-phosphate <=> dTDP-glucose. dTTP + D-Glucose 1-phosphate <=> Diphosphate + dTDP-glucose (R02328, EC 2.7.7.24). Catalysed by glucose-1-phosphate thymidylyltransferase: rfbA (OU989_02970).
Step 2: dTDP-glucose <=> dTDP-4-oxo-6-deoxy-D-glucose. dTDP-glucose <=> dTDP-4-oxo-6-deoxy-D-glucose + H2O (R06513, EC 4.2.1.46). Catalysed by dTDP-glucose 4,6-dehydratase: rfbB (OU989_02980).
Step 3: dTDP-4-oxo-6-deoxy-D-glucose <=> dTDP-4-dehydro-beta-L-rhamnose. Reaction R06514.
Step 4: dTDP-4-dehydro-beta-L-rhamnose <=> dTDP-L-rhamnose. dTDP-L-rhamnose + NADP+ <=> dTDP-4-dehydro-beta-L-rhamnose + NADPH + H+ (R02777, EC 1.1.1.133). Catalysed by dTDP-4-dehydrorhamnose reductase: OU989_13610.

## Further reactions
trans,trans-Farnesyl diphosphate <=> Presqualene diphosphate. 2 trans,trans-Farnesyl diphosphate <=> Diphosphate + Presqualene diphosphate (R00702, EC 2.5.1.21). Catalysed by farnesyl-diphosphate farnesyltransferase: OU989_07675.
Presqualene diphosphate <=> Squalene. Presqualene diphosphate + NADPH + H+ <=> Diphosphate + Squalene + NADP+ (R02872, EC 2.5.1.21). Catalysed by farnesyl-diphosphate farnesyltransferase: OU989_07675.
3-Oxo-OPC8-CoA <=> OPC6-CoA. OPC6-CoA + Acetyl-CoA <=> CoA + 3-Oxo-OPC8-CoA (R07891, EC 2.3.1.16). Catalysed by acetyl-CoA acyltransferase: OU989_06780, OU989_17795.
3-Oxo-OPC6-CoA <=> OPC4-CoA. OPC4-CoA + Acetyl-CoA <=> CoA + 3-Oxo-OPC6-CoA (R07895, EC 2.3.1.16). Catalysed by acetyl-CoA acyltransferase: OU989_06780, OU989_17795.
3-Oxo-OPC4-CoA <=> (+)-7-Isojasmonic acid CoA. (+)-7-Isojasmonic acid CoA + Acetyl-CoA <=> CoA + 3-Oxo-OPC4-CoA (R07899, EC 2.3.1.16). Catalysed by acetyl-CoA acyltransferase: OU989_06780, OU989_17795.
Acetyl-CoA <=> Acetoacetyl-CoA. 2 Acetyl-CoA <=> CoA + Acetoacetyl-CoA (R00238, EC 2.3.1.16, 2.3.1.9). Catalysed by acetyl-CoA C-acetyltransferase: OU989_02415, OU989_05795, OU989_18140; acetyl-CoA acyltransferase: OU989_06780, OU989_17795.
(S)-3-Hydroxy-3-methylglutaryl-CoA <=> (R)-Mevalonate. (R)-Mevalonate + CoA + 2 NAD+ <=> (S)-3-Hydroxy-3-methylglutaryl-CoA + 2 NADH + 2 H+ (R02081, EC 1.1.1.88). Catalysed by hydroxymethylglutaryl-CoA reductase: OU989_18050.
2-Phosphoglycolate <=> Glycolate. 2-Phosphoglycolate + H2O <=> Glycolate + Orthophosphate (R01334, EC 3.1.3.18). Catalysed by phosphoglycolate phosphatase: OU989_07090.
Glycolate + Oxygen <=> Glyoxylate + Hydrogen peroxide (R00475, EC 1.1.3.15). Catalysed by glycolate dehydrogenase FAD-linked subunit: OU989_18185; glycolate dehydrogenase iron-sulfur subunit: OU989_18180.
Hydrogen peroxide <=> Oxygen. 2 Hydrogen peroxide <=> Oxygen + 2 H2O (R00009, EC 1.11.1.6). Catalysed by catalase: OU989_01000, OU989_03470, OU989_18825, OU989_19825.
Glycine <=> L-Serine. 5,10-Methylenetetrahydrofolate + Glycine + H2O <=> Tetrahydrofolate + L-Serine (R00945, EC 2.1.2.1). Catalysed by glycine hydroxymethyltransferase: OU989_02580.
Hydroxypyruvate <=> D-Glycerate. D-Glycerate + NAD+ <=> Hydroxypyruvate + NADH + H+ (R01388, EC 1.1.1.26). Catalysed by glyoxylate reductase: OU989_01815.
Glycine <=> Ammonia. Glycine + Tetrahydrofolate + NAD+ <=> 5,10-Methylenetetrahydrofolate + Ammonia + CO2 + NADH + H+ (R01221, EC 1.4.1.27). Catalysed by glycine cleavage system P protein (glycine dehydrogenase) subunit 1: gcvPA (OU989_12885), gcvPA (OU989_14485); glycine cleavage system P protein (glycine dehydrogenase) subunit 2: gcvPB (OU989_12880), gcvPB (OU989_14480); dihydrolipoyl dehydrogenase: lpdA (OU989_03865), lpdA (OU989_13790); glycine cleavage system T protein (aminomethyltransferase): gcvT (OU989_14490); glycine cleavage system H protein: gcvH (OU989_17780).
2-Methoxy-6-all-trans-polyprenyl-1,4-benzoquinol <=> 5-Methoxy-2-methyl-3-(all-trans-polyprenyl)benzene-1,4-diol. S-Adenosyl-L-methionine + 2-Methoxy-6-all-trans-polyprenyl-1,4-benzoquinol <=> S-Adenosyl-L-homocysteine + 5-Methoxy-2-methyl-3-(all-trans-polyprenyl)benzene-1,4-diol (R09737, EC 2.1.1.201). Catalysed by demethylmenaquinone methyltransferase / 2-methoxy-6-polyprenyl-1,4-benzoquinol methylase: OU989_06710.
L-Galactose <=> L-Galactono-1,4-lactone. L-Galactose + NAD+ <=> L-Galactono-1,4-lactone + NADH + H+ (R07675, EC 1.1.1.122). Catalysed by D-threo-aldose 1-dehydrogenase: OU989_11205.
Anthraniloyl-CoA <=> 2-Methylquinolin-4-ol. Anthraniloyl-CoA + 2 Malonyl-CoA <=> 2-Methylquinolin-4-ol + 3 CO2 + 3 CoA (R12049, EC 2.3.1.-). Catalysed by acyl carrier protein: acpP (OU989_04565).
Indoleglycerol phosphate <=> Indole. Indoleglycerol phosphate <=> Indole + D-Glyceraldehyde 3-phosphate (R02340, EC 4.2.1.20). Catalysed by tryptophan synthase alpha chain: trpA; tryptophan synthase beta chain: trpB.
L-Methionine <=> S-Adenosyl-L-methionine. Orthophosphate + Diphosphate + S-Adenosyl-L-methionine <=> ATP + L-Methionine + H2O (R00177, EC 2.5.1.6). Catalysed by S-adenosylmethionine synthetase: metK (OU989_16895).
Fe-coproporphyrin III <=> Heme. Fe-coproporphyrin III + 2 Hydrogen peroxide <=> Heme + 2 CO2 + 4 H2O (R11522, EC 1.3.98.5). Catalysed by hydrogen peroxide-dependent heme synthase: OU989_02295.
L-Arogenate <=> L-Phenylalanine. L-Arogenate <=> L-Phenylalanine + H2O + CO2 (R00691, EC 4.2.1.51). Catalysed by prephenate dehydratase: pheA.
trans,trans-Farnesyl diphosphate <=> di-trans,poly-cis-Undecaprenyl diphosphate. trans,trans-Farnesyl diphosphate + 8 Isopentenyl diphosphate <=> di-trans,poly-cis-Undecaprenyl diphosphate + 8 Diphosphate (R06447, EC 2.5.1.31). Catalysed by undecaprenyl diphosphate synthase: OU989_04900.
trans,trans-Farnesyl diphosphate <=> all-trans-Heptaprenyl diphosphate. trans,trans-Farnesyl diphosphate + 4 Isopentenyl diphosphate <=> all-trans-Heptaprenyl diphosphate + 4 Diphosphate (R09247, EC 2.5.1.30). Catalysed by heptaprenyl diphosphate synthase component 1: OU989_06705; heptaprenyl diphosphate synthase component 2: hepT (OU989_06715).
Acyl-carrier protein + Malonyl-CoA <=> Malonyl-[acyl-carrier protein]. Malonyl-CoA + Acyl-carrier protein <=> CoA + Malonyl-[acyl-carrier protein] (R01626, EC 2.3.1.39). Catalysed by [acyl-carrier-protein] S-malonyltransferase: fabD (OU989_04555).
Acetyl-CoA <=> Malonyl-CoA. ATP + Acetyl-CoA + HCO3- <=> ADP + Orthophosphate + Malonyl-CoA (R00742, EC 6.4.1.2). Catalysed by acetyl-CoA carboxylase, biotin carboxylase subunit: OU989_02055, accC (OU989_13930); acetyl-CoA carboxylase carboxyl transferase subunit alpha: OU989_16425; acetyl-CoA carboxylase carboxyl transferase subunit beta: accD (OU989_16430); acetyl-CoA carboxylase biotin carboxyl carrier protein: OU989_02060, accB (OU989_13935).
